A KEGG organism pathway
Organism: Laceyella sacchari (Prokaryotes > Bacteria > Bacilli > Laceyella) (part 4 of 7)
The steps and any description are KEGG's general ones. This genome's genes are matched to them by orthology.

Reaction sequence 47:
Step 10: Pimeloyl-[acyl-carrier protein] methyl ester <=> Pimeloyl-[acyl-carrier protein]. Pimeloyl-[acyl-carrier protein] methyl ester + H2O <=> Pimeloyl-[acyl-carrier protein] + Methanol (R09725, EC 3.1.1.85). Catalysed by pimeloyl-[acyl-carrier protein] methyl ester esterase: C1X05_14235.

Reaction sequence 48 (genes listed for only part of it):
Step 1: L-Glutamyl-tRNA(Glu) <=> (S)-4-Amino-5-oxopentanoate. Reaction R04109 (C1X05_05890), as in step 2 of reaction sequence 43.
Step 2: (S)-4-Amino-5-oxopentanoate <=> 5-Aminolevulinate. Reaction R02272 (C1X05_02320, hemL), as in step 3 of reaction sequence 43.
Step 3: 5-Aminolevulinate <=> Porphobilinogen. Reaction R00036 (C1X05_05915), as in step 4 of reaction sequence 43.
Step 4: Porphobilinogen <=> Hydroxymethylbilane. Reaction R00084 (C1X05_05905), as in step 5 of reaction sequence 43.
Step 5: Hydroxymethylbilane <=> Uroporphyrinogen III. Reaction R03165 (cobA), as in step 6 of reaction sequence 43.
Step 6: Uroporphyrinogen III <=> Coproporphyrinogen III. Reaction R03197 (C1X05_10475), as in step 7 of reaction sequence 43.
Step 7: Coproporphyrinogen III <=> Coproporphyrin III. Coproporphyrinogen III + 3 Oxygen <=> Coproporphyrin III + 3 Hydrogen peroxide (R04178, EC 1.3.3.15). Catalysed by protoporphyrinogen/coproporphyrinogen III oxidase: C1X05_10465.
Step 8: Coproporphyrin III <=> Fe-coproporphyrin III. Fe-coproporphyrin III + 2 H+ <=> Coproporphyrin III + Fe2+ (R11329, EC 4.99.1.9). Catalysed by protoporphyrin/coproporphyrin ferrochelatase: hemH.
Step 9: Fe-coproporphyrin III <=> Heme. Reaction R11522. No gene is listed for this step.

Reaction sequence 49 (genes listed for only part of it):
Step 1: Phenylacetic acid <=> Phenylacetyl-CoA. ATP + Phenylacetic acid + CoA <=> AMP + Diphosphate + Phenylacetyl-CoA (R02539, EC 6.2.1.30). Catalysed by phenylacetate-CoA ligase: C1X05_03505.
Step 2: Phenylacetyl-CoA <=> 2-(1,2-Epoxy-1,2-dihydrophenyl)acetyl-CoA. Phenylacetyl-CoA + Oxygen + NADPH + H+ <=> 2-(1,2-Epoxy-1,2-dihydrophenyl)acetyl-CoA + H2O + NADP+ (R09838, EC 1.14.13.149). Catalysed by ring-1,2-phenylacetyl-CoA epoxidase subunit PaaA: C1X05_03485; ring-1,2-phenylacetyl-CoA epoxidase subunit PaaB: C1X05_03490; ring-1,2-phenylacetyl-CoA epoxidase subunit PaaC: paaI (C1X05_03495); ring-1,2-phenylacetyl-CoA epoxidase subunit PaaD: paaJ (C1X05_03500).
Step 3: 2-(1,2-Epoxy-1,2-dihydrophenyl)acetyl-CoA <=> 2-Oxepin-2(3H)-ylideneacetyl-CoA (R09837, EC 5.3.3.18). Catalysed by 2-(1,2-epoxy-1,2-dihydrophenyl)acetyl-CoA isomerase: C1X05_13655.
Step 4: 2-Oxepin-2(3H)-ylideneacetyl-CoA <=> 3-Oxo-5,6-dehydrosuberyl-CoA semialdehyde. Reaction R09836. No gene is listed for this step.
Step 5: 3-Oxo-5,6-dehydrosuberyl-CoA semialdehyde <=> 3-Oxo-5,6-dehydrosuberyl-CoA. Reaction R09820. No gene is listed for this step.
Step 6: 3-Oxo-5,6-dehydrosuberyl-CoA <=> 5-Carboxy-2-pentenoyl-CoA. 3-Oxo-5,6-dehydrosuberyl-CoA + CoA <=> 5-Carboxy-2-pentenoyl-CoA + Acetyl-CoA (R09839, EC 2.3.1.223). Catalysed by 2-(1,2-epoxy-1,2-dihydrophenyl)acetyl-CoA isomerase: C1X05_13655.
Step 7: 5-Carboxy-2-pentenoyl-CoA <=> (3S)-3-Hydroxyadipyl-CoA. 5-Carboxy-2-pentenoyl-CoA + H2O <=> (3S)-3-Hydroxyadipyl-CoA (R06942, EC 4.2.1.17). Catalysed by enoyl-CoA hydratase: C1X05_13660.
Step 8: (3S)-3-Hydroxyadipyl-CoA <=> 3-Oxoadipyl-CoA. (3S)-3-Hydroxyadipyl-CoA + NAD+ <=> 3-Oxoadipyl-CoA + NADH + H+ (R06941, EC 1.1.1.157). Catalysed by 3-hydroxybutyryl-CoA dehydrogenase: C1X05_03515, C1X05_03520, C1X05_08370, C1X05_16365.
Step 9: 3-Oxoadipyl-CoA <=> Succinyl-CoA. Succinyl-CoA + Acetyl-CoA <=> CoA + 3-Oxoadipyl-CoA (R00829, EC 2.3.1.16). Catalysed by acetyl-CoA acyltransferase: C1X05_14210.

Reaction sequence 50 (genes listed for only part of it):
Step 1: Uroporphyrinogen III <=> Precorrin 2. Reaction R03194 (cobA), as in step 1 of reaction sequence 39.
Step 2: Precorrin 2 <=> Precorrin 3A. S-Adenosyl-L-methionine + Precorrin 2 <=> S-Adenosyl-L-homocysteine + Precorrin 3A + H+ (R03948, EC 2.1.1.130). Catalysed by precorrin-2/cobalt-factor-2 C20-methyltransferase: cobI.
Step 3: Precorrin 3A <=> Precorrin 3B. Reaction R05217. No gene is listed for this step.
Step 4: Precorrin 3B <=> Precorrin 4. Reaction R05180. No gene is listed for this step.
Step 5: Precorrin 4 <=> Precorrin 5. S-Adenosyl-L-methionine + Precorrin 4 <=> S-Adenosyl-L-homocysteine + Precorrin 5 (R05181, EC 2.1.1.133). Catalysed by precorrin-4/cobalt-precorrin-4 C11-methyltransferase: cobM.
Step 6: Precorrin 5 <=> Precorrin 6X. Reaction R05219. No gene is listed for this step.
Step 7: Precorrin 6X <=> Precorrin 6Y. Precorrin 6Y + NADP+ <=> Precorrin 6X + NADPH + H+ (R05150, EC 1.3.1.54). Catalysed by precorrin-6A/cobalt-precorrin-6A reductase: cobK.
Step 8: Precorrin 6Y <=> Precorrin 8X. 2 S-Adenosyl-L-methionine + Precorrin 6Y <=> 2 S-Adenosyl-L-homocysteine + Precorrin 8X + CO2 (R05149, EC 2.1.1.132). Catalysed by precorrin-6B C5,15-methyltransferase / cobalt-precorrin-6B C5,C15-methyltransferase: C1X05_07775.
Step 9: Precorrin 8X <=> Hydrogenobyrinate (R05177, EC 5.4.99.61). Catalysed by precorrin-8X/cobalt-precorrin-8 methylmutase: C1X05_07765.
Step 10: Hydrogenobyrinate <=> Hydrogenobyrinate a,c diamide. Hydrogenobyrinate + 2 L-Glutamine + 2 ATP + 2 H2O <=> Hydrogenobyrinate a,c diamide + 2 Orthophosphate + 2 L-Glutamate + 2 ADP (R05224, EC 6.3.5.9). Catalysed by cobyrinic acid a,c-diamide synthase: C1X05_07795.
Step 11: Hydrogenobyrinate a,c diamide <=> Cob(II)yrinate a,c diamide. Reaction R05227. No gene is listed for this step.

Reaction sequence 51 (genes listed for only part of it):
Step 1: Sulfur-carrier protein <=> Adenylyl-[sulfur-carrier protein]. Reaction R07459. No gene is listed for this step.
Step 2: Adenylyl-[sulfur-carrier protein] <=> Thiocarboxy-[sulfur-carrier protein]. [Enzyme]-S-sulfanylcysteine + Adenylyl-[sulfur-carrier protein] + Reduced acceptor <=> AMP + Thiocarboxy-[sulfur-carrier protein] + [Enzyme]-cysteine + Acceptor (R07461, EC 2.8.1.4). Catalysed by tRNA uracil 4-sulfurtransferase: C1X05_11710.
Step 3: New starting compound: Glycine <=> Iminoglycine. Glycine + Oxygen <=> Iminoglycine + Hydrogen peroxide (R07463, EC 1.4.3.19). Catalysed by glycine oxidase: thiO (C1X05_11805).
Step 4: 1-Deoxy-D-xylulose 5-phosphate + Iminoglycine + Thiocarboxy-[sulfur-carrier protein] <=> 2-[(2R,5Z)-2-Carboxy-4-methylthiazol-5(2H)-ylidene]ethyl phosphate. 1-Deoxy-D-xylulose 5-phosphate + Iminoglycine + Thiocarboxy-[sulfur-carrier protein] <=> 2-[(2R,5Z)-2-Carboxy-4-methylthiazol-5(2H)-ylidene]ethyl phosphate + Sulfur-carrier protein + 2 H2O (R10247, EC 2.8.1.10). Catalysed by thiazole synthase: C1X05_11795.
Step 5: 2-[(2R,5Z)-2-Carboxy-4-methylthiazol-5(2H)-ylidene]ethyl phosphate <=> 2-(2-Carboxy-4-methylthiazol-5-yl)ethyl phosphate (R09977, EC 5.3.99.10). Catalysed by thiazole tautomerase (transcriptional regulator TenI): C1X05_11810.
Step 6: New starting compound: Aminoimidazole ribotide <=> 4-Amino-2-methyl-5-(phosphooxymethyl)pyrimidine. Aminoimidazole ribotide + S-Adenosyl-L-methionine <=> 4-Amino-2-methyl-5-(phosphooxymethyl)pyrimidine + 5'-Deoxyadenosine + L-Methionine + Formate + CO (R03472, EC 4.1.99.17). Catalysed by phosphomethylpyrimidine synthase: C1X05_13780.
Step 7: 4-Amino-2-methyl-5-(phosphooxymethyl)pyrimidine <=> 4-Amino-5-hydroxymethyl-2-methylpyrimidine diphosphate. ATP + 4-Amino-2-methyl-5-(phosphooxymethyl)pyrimidine <=> ADP + 4-Amino-5-hydroxymethyl-2-methylpyrimidine diphosphate (R04509, EC 2.7.4.7). Catalysed by hydroxymethylpyrimidine/phosphomethylpyrimidine kinase: thiD (C1X05_05065).
Step 8: 4-Amino-5-hydroxymethyl-2-methylpyrimidine diphosphate + 2-(2-Carboxy-4-methylthiazol-5-yl)ethyl phosphate <=> Thiamin monophosphate. 4-Amino-5-hydroxymethyl-2-methylpyrimidine diphosphate + 2-(2-Carboxy-4-methylthiazol-5-yl)ethyl phosphate <=> Thiamin monophosphate + Diphosphate + CO2 (R10712, EC 2.5.1.3). Catalysed by thiamine-phosphate pyrophosphorylase: C1X05_05060.
Step 9: Thiamin monophosphate <=> Thiamin diphosphate. Reaction R00617. No gene is listed for this step.

Reaction sequence 52 (genes listed for only part of it):
Step 1: Oxaloacetate + Propanoyl-CoA <=> 2-Methylcitrate. 2-Methylcitrate + CoA <=> Propanoyl-CoA + Oxaloacetate + H2O (R00931, EC 2.3.3.5). Catalysed by 2-methylcitrate synthase: C1X05_04895.
Step 2: 2-Methylcitrate <=> 2-Methyl-trans-aconitate. Reaction R11263. No gene is listed for this step.
Step 3: 2-Methyl-trans-aconitate <=> (Z)-But-2-ene-1,2,3-tricarboxylate. Reaction R11264. No gene is listed for this step.
Step 4: (Z)-But-2-ene-1,2,3-tricarboxylate <=> (2S,3R)-3-Hydroxybutane-1,2,3-tricarboxylate. (2S,3R)-3-Hydroxybutane-1,2,3-tricarboxylate <=> (Z)-But-2-ene-1,2,3-tricarboxylate + H2O (R04425, EC 4.2.1.99). Catalysed by aconitate hydratase A / 2-methylisocitrate dehydratase: acnA.
Step 5: (2S,3R)-3-Hydroxybutane-1,2,3-tricarboxylate <=> Succinate. (2S,3R)-3-Hydroxybutane-1,2,3-tricarboxylate <=> Pyruvate + Succinate (R00409, EC 4.1.3.30). Catalysed by isocitrate/methylisocitrate lyase: C1X05_09750.
Step 6: Succinate <=> Fumarate. Reaction R02164 (C1X05_05405, C1X05_05410, C1X05_05400), as in step 8 of reaction sequence 2.
Step 7: Fumarate <=> (S)-Malate. Reaction R01082 (C1X05_05425), as in step 9 of reaction sequence 2.
Step 8: (S)-Malate <=> Oxaloacetate. Reaction R00342 (mdh), as in step 10 of reaction sequence 2. Alternatively: Reaction R00361 (C1X05_12385), as in step 10 of reaction sequence 2.

Reaction sequence 53:
Step 1: Chorismate <=> Anthranilate. Chorismate + Ammonia <=> Anthranilate + Pyruvate + H2O (R00985, EC 4.1.3.27). Catalysed by anthranilate synthase component I: trpE (C1X05_07515). Alternatively: Chorismate + L-Glutamine <=> Anthranilate + Pyruvate + L-Glutamate (R00986, EC 4.1.3.27). Catalysed by anthranilate synthase component I: trpE.
Step 2: Anthranilate <=> N-(5-Phospho-D-ribosyl)anthranilate. N-(5-Phospho-D-ribosyl)anthranilate + Diphosphate <=> Anthranilate + 5-Phospho-alpha-D-ribose 1-diphosphate (R01073, EC 2.4.2.18). Catalysed by anthranilate phosphoribosyltransferase: trpD (C1X05_07520).
Step 3: N-(5-Phospho-D-ribosyl)anthranilate <=> 1-(2-Carboxyphenylamino)-1-deoxy-D-ribulose 5-phosphate (R03509, EC 5.3.1.24). Catalysed by phosphoribosylanthranilate isomerase: C1X05_07530.
Step 4: 1-(2-Carboxyphenylamino)-1-deoxy-D-ribulose 5-phosphate <=> Indoleglycerol phosphate. 1-(2-Carboxyphenylamino)-1-deoxy-D-ribulose 5-phosphate <=> Indoleglycerol phosphate + CO2 + H2O (R03508, EC 4.1.1.48). Catalysed by indole-3-glycerol phosphate synthase: C1X05_07525.
Step 5: Indoleglycerol phosphate <=> L-Tryptophan. L-Serine + Indoleglycerol phosphate <=> L-Tryptophan + D-Glyceraldehyde 3-phosphate + H2O (R02722, EC 4.2.1.20). Catalysed by tryptophan synthase alpha chain: C1X05_07540; tryptophan synthase beta chain: trpB (C1X05_07535).

Reaction sequence 54:
Step 1: L-Glutamine <=> Carbamoyl phosphate. 2 ATP + L-Glutamine + HCO3- + H2O <=> 2 ADP + Orthophosphate + L-Glutamate + Carbamoyl phosphate (R00575, EC 6.3.5.5). Catalysed by carbamoyl-phosphate synthase large subunit: C1X05_11155; carbamoyl-phosphate synthase small subunit: C1X05_11160.
Step 2: Carbamoyl phosphate <=> N-Carbamoyl-L-aspartate. Carbamoyl phosphate + L-Aspartate <=> Orthophosphate + N-Carbamoyl-L-aspartate (R01397, EC 2.1.3.2). Catalysed by aspartate carbamoyltransferase catalytic subunit: C1X05_11170.
Step 3: N-Carbamoyl-L-aspartate <=> (S)-Dihydroorotate. (S)-Dihydroorotate + H2O <=> N-Carbamoyl-L-aspartate (R01993, EC 3.5.2.3). Catalysed by dihydroorotase: C1X05_11165.
Step 4: (S)-Dihydroorotate <=> Orotate. (S)-Dihydroorotate + Quinone <=> Orotate + Hydroquinone (R01868, EC 1.3.5.2). Catalysed by dihydroorotate dehydrogenase: C1X05_15450.
Step 5: Orotate + 5-Phospho-alpha-D-ribose 1-diphosphate <=> Orotidine 5'-phosphate. Orotidine 5'-phosphate + Diphosphate <=> Orotate + 5-Phospho-alpha-D-ribose 1-diphosphate (R01870, EC 2.4.2.10). Catalysed by orotate phosphoribosyltransferase: C1X05_11145.
Step 6: Orotidine 5'-phosphate <=> UMP. Orotidine 5'-phosphate <=> UMP + CO2 (R00965, EC 4.1.1.23). Catalysed by orotidine-5'-phosphate decarboxylase: C1X05_11150.

Reaction sequence 55 (genes listed for only part of it):
Step 1: L-Leucine <=> 4-Methyl-2-oxopentanoate. L-Leucine + 2-Oxoglutarate <=> 4-Methyl-2-oxopentanoate + L-Glutamate (R01090, EC 2.6.1.42). Catalysed by branched-chain amino acid aminotransferase: ilvE.
Step 2: 4-Methyl-2-oxopentanoate + Enzyme N6-(lipoyl)lysine => [Dihydrolipoyllysine-residue (2-methylpropanoyl)transferase] S-(3-methylbutanoyl)dihydrolipoyllysine. 4-Methyl-2-oxopentanoate + Thiamin diphosphate <=> 3-Methyl-1-hydroxybutyl-ThPP + CO2 (R07601, EC 1.2.4.4). Catalysed by 2-oxoisovalerate dehydrogenase E1 component subunit alpha: C1X05_06730, pdhA (C1X05_13645); 2-oxoisovalerate dehydrogenase E1 component subunit beta: C1X05_06735, C1X05_13640. Then: 3-Methyl-1-hydroxybutyl-ThPP + Enzyme N6-(lipoyl)lysine <=> [Dihydrolipoyllysine-residue (2-methylpropanoyl)transferase] S-(3-methylbutanoyl)dihydrolipoyllysine + Thiamin diphosphate (R07602, EC 1.2.4.4). Catalysed by 2-oxoisovalerate dehydrogenase E1 component subunit alpha: C1X05_06730, pdhA; 2-oxoisovalerate dehydrogenase E1 component subunit beta: C1X05_06735, C1X05_13640.
Step 3: [Dihydrolipoyllysine-residue (2-methylpropanoyl)transferase] S-(3-methylbutanoyl)dihydrolipoyllysine <=> 3-Methylbutanoyl-CoA + Enzyme N6-(dihydrolipoyl)lysine. 3-Methylbutanoyl-CoA + Enzyme N6-(dihydrolipoyl)lysine <=> CoA + [Dihydrolipoyllysine-residue (2-methylpropanoyl)transferase] S-(3-methylbutanoyl)dihydrolipoyllysine (R04097, EC 2.3.1.168). Catalysed by 2-oxoisovalerate dehydrogenase E2 component (dihydrolipoyl transacylase): C1X05_06740, C1X05_13635.
Step 4: Enzyme N6-(dihydrolipoyl)lysine <=> Enzyme N6-(lipoyl)lysine. Reaction R07618 (lpdA), as in step 6 of reaction sequence 2.
Step 5: From the product of step 3: 3-Methylbutanoyl-CoA <=> 3-Methylcrotonyl-CoA. Reaction R04095. No gene is listed for this step.
Step 6: 3-Methylcrotonyl-CoA <=> 3-Methylglutaconyl-CoA. Reaction R04138. No gene is listed for this step.
Step 7: 3-Methylglutaconyl-CoA <=> (S)-3-Hydroxy-3-methylglutaryl-CoA. Reaction R02085. No gene is listed for this step.
Step 8: (S)-3-Hydroxy-3-methylglutaryl-CoA <=> Acetoacetate. (S)-3-Hydroxy-3-methylglutaryl-CoA <=> Acetyl-CoA + Acetoacetate (R01360, EC 4.1.3.4). Catalysed by hydroxymethylglutaryl-CoA lyase: C1X05_11375.

Reaction sequence 56 (genes listed for only part of it):
Step 1: L-Tryptophan <=> L-Formylkynurenine. L-Tryptophan + Oxygen <=> L-Formylkynurenine (R00678, EC 1.13.11.11). Catalysed by tryptophan 2,3-dioxygenase: kynA (C1X05_04685).
Step 2: L-Formylkynurenine <=> L-Kynurenine. L-Formylkynurenine + H2O <=> Formate + L-Kynurenine (R01959, EC 3.5.1.9). Catalysed by arylformamidase: kynB (C1X05_04695), C1X05_06365.
Step 3: L-Kynurenine <=> 3-Hydroxy-L-kynurenine. Reaction R01960. No gene is listed for this step.
Step 4: 3-Hydroxy-L-kynurenine <=> 3-Hydroxyanthranilate. 3-Hydroxy-L-kynurenine + H2O <=> 3-Hydroxyanthranilate + L-Alanine (R02668, EC 3.7.1.3). Catalysed by kynureninase: kynU (C1X05_04690).
Step 5: 3-Hydroxyanthranilate <=> 2-Amino-3-carboxymuconate semialdehyde. Reaction R02665. No gene is listed for this step.
Step 6: 2-Amino-3-carboxymuconate semialdehyde <=> Quinolinate. Quinolinate + H2O <=> 2-Amino-3-carboxymuconate semialdehyde (R04293). Non-enzymatic.
Step 7: Quinolinate <=> Nicotinate D-ribonucleotide. Reaction R03348 (nadC), as in step 3 of reaction sequence 21.
Step 8: Nicotinate D-ribonucleotide <=> Deamino-NAD+. Reaction R03005 (C1X05_12255), as in step 4 of reaction sequence 21.
Step 9: Deamino-NAD+ <=> NAD+. Reaction R00189 (C1X05_06130), as in step 5 of reaction sequence 21.

Reaction sequence 57 (genes listed for only part of it):
Step 1: D-Gluconic acid <=> 2-Dehydro-3-deoxy-D-gluconate. Reaction R01538. No gene is listed for this step.
Step 2: 2-Dehydro-3-deoxy-D-gluconate <=> 2-Dehydro-3-deoxy-6-phospho-D-gluconate. ATP + 2-Dehydro-3-deoxy-D-gluconate <=> ADP + 2-Dehydro-3-deoxy-6-phospho-D-gluconate (R01541, EC 2.7.1.45). Catalysed by 2-dehydro-3-deoxygluconokinase: C1X05_09375.
Step 3: 2-Dehydro-3-deoxy-6-phospho-D-gluconate <=> D-Glyceraldehyde 3-phosphate + Pyruvate (R05605, EC 4.1.2.14). Catalysed by 2-dehydro-3-deoxyphosphogluconate aldolase / (4S)-4-hydroxy-2-oxoglutarate aldolase: C1X05_09370.
Step 4: D-Glyceraldehyde 3-phosphate <=> 3-Phospho-D-glyceroyl phosphate. Reaction R01061 (gap, C1X05_04980), as in step 6 of reaction sequence 6. Alternatively: Reaction R01063 (C1X05_04980), as in step 6 of reaction sequence 6.
Step 5: 3-Phospho-D-glyceroyl phosphate <=> 3-Phospho-D-glycerate. Reaction R01512 (pgk), as in step 7 of reaction sequence 6.

Reaction sequence 58 (genes listed for only part of it):
Step 1: UDP <=> dUDP. Reaction R02018 (C1X05_08250, C1X05_04530, C1X05_08255), as in step 7 of reaction sequence 12.
Step 2: dUDP <=> dUTP. Reaction R02331 (C1X05_07500), as in step 8 of reaction sequence 12.
Step 3: dUTP <=> dUMP. dUTP + H2O <=> dUMP + Diphosphate (R02100, EC 3.6.1.23). Catalysed by dUTP diphosphatase: C1X05_09830.
Step 4: dUMP <=> dTMP. Reaction R02101 or R06613. No gene is listed for this step.
Step 5: dTMP <=> dTDP. ATP + dTMP <=> ADP + dTDP (R02094, EC 2.7.4.9). Catalysed by dTMP kinase: C1X05_00690, C1X05_05150, tmk (C1X05_05165).
Step 6: dTDP <=> dTTP. ATP + dTDP <=> ADP + dTTP (R02093, EC 2.7.4.6). Catalysed by nucleoside-diphosphate kinase: C1X05_07500.

Reaction sequence 59 (genes listed for only part of it):
Step 1: Chorismate <=> 3-[(1-Carboxyvinyl)oxy]benzoate. Chorismate <=> 3-[(1-Carboxyvinyl)oxy]benzoate + H2O (R10666, EC 4.2.1.151). Catalysed by chorismate dehydratase: C1X05_07490.
Step 2: 3-[(1-Carboxyvinyl)oxy]benzoate <=> 6-Amino-6-deoxyfutalosine. S-Adenosyl-L-methionine + 3-[(1-Carboxyvinyl)oxy]benzoate + H2O <=> 6-Amino-6-deoxyfutalosine + L-Methionine + HCO3- (R10667, EC 2.5.1.120). Catalysed by aminodeoxyfutalosine synthase: C1X05_03220.
Step 3: 6-Amino-6-deoxyfutalosine <=> Futalosine. Reaction R10695. No gene is listed for this step.
Step 4: Futalosine <=> Dehypoxanthine futalosine. Futalosine + H2O <=> Dehypoxanthine futalosine + Hypoxanthine (R08587, EC 3.2.2.26). Catalysed by futalosine hydrolase: C1X05_05630.
Step 5: Dehypoxanthine futalosine <=> Cyclic dehypoxanthine futalosine. Dehypoxanthine futalosine + S-Adenosyl-L-methionine <=> Cyclic dehypoxanthine futalosine + 5'-Deoxyadenosine + L-Methionine (R08588, EC 1.21.98.1). Catalysed by cyclic dehypoxanthinyl futalosine synthase: mqnC (C1X05_05020).
Step 6: Cyclic dehypoxanthine futalosine <=> 1,4-Dihydroxy-6-naphthoate. Cyclic dehypoxanthine futalosine <=> 1,4-Dihydroxy-6-naphthoate + Glycerone (R08589, EC 4.1.99.29). Catalysed by 5,8-dihydroxy-2-naphthoate synthase: C1X05_05635.

Reaction sequence 60 (genes listed for only part of it):
Step 1: L-Methionine <=> S-Adenosyl-L-methionine. Reaction R00177 (C1X05_15920), as in step 1 of reaction sequence 5.
Step 2: S-Adenosyl-L-methionine <=> S-Adenosyl-L-homocysteine. Reaction R10404. No gene is listed for this step.
Step 3: S-Adenosyl-L-homocysteine <=> S-Ribosyl-L-homocysteine. S-Adenosyl-L-homocysteine + H2O <=> S-Ribosyl-L-homocysteine + Adenine (R00194, EC 3.2.2.9). Catalysed by adenosylhomocysteine nucleosidase: C1X05_13120.
Step 4: S-Ribosyl-L-homocysteine <=> L-Homocysteine. Reaction R01291. No gene is listed for this step.
Step 5: L-Homocysteine <=> L-Cystathionine. O-Acetyl-L-serine + L-Homocysteine <=> L-Cystathionine + Acetate (R10305, EC 2.5.1.134). Catalysed by cystathionine beta-synthase (O-acetyl-L-serine): cysK (C1X05_03175).
Step 6: L-Cystathionine <=> L-Cysteine. L-Cystathionine + H2O <=> L-Cysteine + Ammonia + 2-Oxobutanoate (R01001, EC 4.4.1.1). Catalysed by cystathionine gamma-lyase / homocysteine desulfhydrase: C1X05_03180.

Reaction sequence 61 (genes listed for only part of it):
Step 1: AMP <=> IMP. Reaction R00181. No gene is listed for this step.
Step 2: IMP <=> Inosine. IMP + H2O <=> Inosine + Orthophosphate (R01126, EC 3.1.3.5). Catalysed by 5'-nucleotidase: C1X05_02775; 2',3'-cyclic-nucleotide 2'-phosphodiesterase / 3'-nucleotidase / 5'-nucleotidase: C1X05_12840.
Step 3: From the substrate of step 1: AMP <=> Adenosine. AMP + H2O <=> Adenosine + Orthophosphate (R00183, EC 3.1.3.5). Catalysed by 5'-nucleotidase: C1X05_02775; 2',3'-cyclic-nucleotide 2'-phosphodiesterase / 3'-nucleotidase / 5'-nucleotidase: C1X05_12840.
Step 4: Adenosine <=> Inosine. Adenosine + H2O <=> Inosine + Ammonia (R01560, EC 3.5.4.4). Catalysed by purine-nucleoside/S-methyl-5'-thioadenosine phosphorylase / adenosine deaminase: C1X05_11240.
Step 5: Inosine <=> Hypoxanthine. Inosine + Orthophosphate <=> Hypoxanthine + alpha-D-Ribose 1-phosphate (R01863, EC 2.4.2.1). Catalysed by purine-nucleoside phosphorylase: C1X05_06850, C1X05_06855; purine-nucleoside/S-methyl-5'-thioadenosine phosphorylase / adenosine deaminase: C1X05_11240.
Step 6: Hypoxanthine <=> Xanthine. Reaction R01768 or R01769. No gene is listed for this step.
Step 7: Xanthine <=> Urate. Reaction R02103 or R02107. No gene is listed for this step.

Reaction sequence 62:
Step 1: Chorismate <=> Prephenate (R01715, EC 5.4.99.5). Catalysed by chorismate mutase: C1X05_06090; 3-deoxy-7-phosphoheptulonate synthase / chorismate mutase: C1X05_13135.
Step 2: Prephenate <=> Phenylpyruvate. Prephenate <=> Phenylpyruvate + H2O + CO2 (R01373, EC 4.2.1.51). Catalysed by prephenate dehydratase: C1X05_06095.
Step 3: Phenylpyruvate <=> L-Phenylalanine. L-Phenylalanine + 2-Oxoglutarate <=> Phenylpyruvate + L-Glutamate (R00694, EC 2.6.1.1, 2.6.1.9). Catalysed by aspartate aminotransferase: C1X05_08380; histidinol-phosphate aminotransferase: C1X05_07545; aspartate aminotransferase: C1X05_05920.

Reaction sequence 63:
Step 1: Chorismate <=> Prephenate. Reaction R01715 (C1X05_06090, C1X05_13135), as in step 1 of reaction sequence 62.
Step 2: Prephenate <=> 3-(4-Hydroxyphenyl)pyruvate. Prephenate + NAD+ <=> 3-(4-Hydroxyphenyl)pyruvate + CO2 + NADH + H+ (R01728, EC 1.3.1.12). Catalysed by prephenate dehydrogenase: C1X05_07550.
Step 3: 3-(4-Hydroxyphenyl)pyruvate <=> L-Tyrosine. L-Tyrosine + 2-Oxoglutarate <=> 3-(4-Hydroxyphenyl)pyruvate + L-Glutamate (R00734, EC 2.6.1.1, 2.6.1.9). Catalysed by aspartate aminotransferase: C1X05_08380; histidinol-phosphate aminotransferase: C1X05_07545; aspartate aminotransferase: C1X05_05920.

Reaction sequence 64 (genes listed for only part of it):
Step 1: L-Methionine <=> S-Adenosyl-L-methionine. Reaction R00177 (C1X05_15920), as in step 1 of reaction sequence 5.
Step 2: S-Adenosyl-L-methionine <=> S-Adenosyl-L-homocysteine. Reaction R04858. No gene is listed for this step.
Step 3: S-Adenosyl-L-homocysteine <=> L-Homocysteine. S-Adenosyl-L-homocysteine + H2O <=> Adenosine + L-Homocysteine (R00192, EC 3.13.2.1). Catalysed by adenosylhomocysteinase: C1X05_11345.
Step 4: L-Serine + L-Homocysteine <=> L-Cystathionine. L-Serine + L-Homocysteine <=> L-Cystathionine + H2O (R01290, EC 4.2.1.22). Catalysed by cystathionine beta-synthase: C1X05_00205.

Reaction sequence 65 (genes listed for only part of it):
Step 1: Tetrahydrofolate <=> 5,10-Methylenetetrahydrofolate. 5,10-Methylenetetrahydrofolate + Glycine + H2O <=> Tetrahydrofolate + L-Serine (R00945, EC 2.1.2.1). Catalysed by glycine hydroxymethyltransferase: C1X05_16190.
Step 2: 5,10-Methylenetetrahydrofolate <=> 5,10-Methenyltetrahydrofolate. 5,10-Methylenetetrahydrofolate + NADP+ <=> 5,10-Methenyltetrahydrofolate + NADPH (R01220, EC 1.5.1.5). Catalysed by methylenetetrahydrofolate dehydrogenase (NADP+) / methenyltetrahydrofolate cyclohydrolase: C1X05_06615.
Step 3: 5,10-Methenyltetrahydrofolate <=> 10-Formyltetrahydrofolate. 5,10-Methenyltetrahydrofolate + H2O <=> 10-Formyltetrahydrofolate + H+ (R01655, EC 3.5.4.9). Catalysed by methylenetetrahydrofolate dehydrogenase (NADP+) / methenyltetrahydrofolate cyclohydrolase: C1X05_06615.
Step 4: 10-Formyltetrahydrofolate <=> Tetrahydrofolate. Reaction R00943. No gene is listed for this step.

Reaction sequence 66:
Step 1: Propanoyl-CoA <=> (S)-Methylmalonyl-CoA. ATP + Propanoyl-CoA + HCO3- <=> ADP + Orthophosphate + (S)-Methylmalonyl-CoA (R01859, EC 6.4.1.3). Catalysed by propionyl-CoA carboxylase beta subunit: C1X05_06770.
Step 2: (S)-Methylmalonyl-CoA <=> (R)-Methylmalonyl-CoA. (R)-Methylmalonyl-CoA <=> (S)-Methylmalonyl-CoA (R02765, EC 5.1.99.1). Catalysed by methylmalonyl-CoA/ethylmalonyl-CoA epimerase: mce (C1X05_06765).
Step 3: (R)-Methylmalonyl-CoA <=> Succinyl-CoA (R00833, EC 5.4.99.2). Catalysed by methylmalonyl-CoA mutase, N-terminal domain: C1X05_06755; methylmalonyl-CoA mutase, C-terminal domain: C1X05_06760.

Reaction sequence 67 (genes listed for only part of it):
Step 1: Pyruvate <=> (R)-2-Methylmalate. Reaction R07399. No gene is listed for this step.
Step 2: (R)-2-Methylmalate <=> 2-Methylmaleate. (R)-2-Methylmalate <=> 2-Methylmaleate + H2O (R03896, EC 4.2.1.35). Catalysed by 3-isopropylmalate/(R)-2-methylmalate dehydratase large subunit: leuC; 3-isopropylmalate/(R)-2-methylmalate dehydratase small subunit: leuD.
Step 3: 2-Methylmaleate <=> D-erythro-3-Methylmalate. 2-Methylmaleate + H2O <=> D-erythro-3-Methylmalate (R03898, EC 4.2.1.35). Catalysed by 3-isopropylmalate/(R)-2-methylmalate dehydratase large subunit: leuC; 3-isopropylmalate/(R)-2-methylmalate dehydratase small subunit: leuD.
Step 4: D-erythro-3-Methylmalate <=> 2-Oxobutanoate. 2-Oxobutanoate + CO2 + NADH + H+ <=> D-erythro-3-Methylmalate + NAD+ (R00994, EC 1.1.1.85). Catalysed by 3-isopropylmalate dehydrogenase: leuB.

Reaction sequence 68 (genes listed for only part of it):
Step 1: 5-(2-Hydroxyethyl)-4-methylthiazole <=> 4-Methyl-5-(2-phosphooxyethyl)thiazole. Reaction R04448. No gene is listed for this step.
Step 2: New starting compound: 4-Amino-5-hydroxymethyl-2-methylpyrimidine <=> 4-Amino-2-methyl-5-(phosphooxymethyl)pyrimidine. ATP + 4-Amino-5-hydroxymethyl-2-methylpyrimidine <=> ADP + 4-Amino-2-methyl-5-(phosphooxymethyl)pyrimidine (R03471, EC 2.7.1.49). Catalysed by hydroxymethylpyrimidine/phosphomethylpyrimidine kinase: thiD.
Step 3: 4-Amino-2-methyl-5-(phosphooxymethyl)pyrimidine <=> 4-Amino-5-hydroxymethyl-2-methylpyrimidine diphosphate. Reaction R04509 (thiD), as in step 7 of reaction sequence 51.
Step 4: 4-Amino-5-hydroxymethyl-2-methylpyrimidine diphosphate + 4-Methyl-5-(2-phosphooxyethyl)thiazole <=> Thiamin monophosphate. 4-Amino-5-hydroxymethyl-2-methylpyrimidine diphosphate + 4-Methyl-5-(2-phosphooxyethyl)thiazole <=> Diphosphate + Thiamin monophosphate (R03223, EC 2.5.1.3). Catalysed by thiamine-phosphate pyrophosphorylase: C1X05_05060.

Reaction sequence 69 (genes listed for only part of it):
Step 1: UDP-N-acetyl-alpha-D-glucosamine <=> UDP-N-acetyl-2-amino-2-deoxy-D-glucuronate. UDP-N-acetyl-alpha-D-glucosamine + 2 NAD+ + H2O <=> UDP-N-acetyl-2-amino-2-deoxy-D-glucuronate + 2 NADH + 2 H+ (R00421, EC 1.1.1.136). Catalysed by UDP-N-acetyl-D-glucosamine dehydrogenase: C1X05_16005.
Step 2: UDP-N-acetyl-2-amino-2-deoxy-D-glucuronate <=> UDP-2-acetamido-2-deoxy-alpha-D-ribo-hex-3-uluronate. UDP-N-acetyl-2-amino-2-deoxy-D-glucuronate + NAD+ <=> UDP-2-acetamido-2-deoxy-alpha-D-ribo-hex-3-uluronate + NADH + H+ (R10140, EC 1.1.1.335). Catalysed by UDP-N-acetyl-2-amino-2-deoxyglucuronate dehydrogenase: C1X05_09310, C1X05_16015.
Step 3: UDP-2-acetamido-2-deoxy-alpha-D-ribo-hex-3-uluronate <=> UDP-2-acetamido-3-amino-2,3-dideoxy-alpha-D-glucuronate. Reaction R10141. No gene is listed for this step.
Step 4: UDP-2-acetamido-3-amino-2,3-dideoxy-alpha-D-glucuronate <=> UDP-2,3-diacetamido-2,3-dideoxy-alpha-D-glucuronate. Reaction R10100. No gene is listed for this step.
Step 5: UDP-2,3-diacetamido-2,3-dideoxy-alpha-D-glucuronate <=> UDP-2,3-diacetamido-2,3-dideoxy-alpha-D-mannuronate (R09600, EC 5.1.3.23). Catalysed by UDP-GlcNAc3NAcA epimerase: C1X05_15860.

Reaction sequence 70 (genes listed for only part of it):
Step 1: Putrescine <=> N-Acetylputrescine. Reaction R01156. No gene is listed for this step.
Step 2: N-Acetylputrescine <=> N4-Acetylaminobutanal. N-Acetylputrescine + H2O + Oxygen <=> N4-Acetylaminobutanal + Ammonia + Hydrogen peroxide (R04025, EC 1.4.3.4). Catalysed by monoamine oxidase: C1X05_05025.
Step 3: N4-Acetylaminobutanal <=> 4-Acetamidobutanoate. N4-Acetylaminobutanal + NAD+ + H2O <=> 4-Acetamidobutanoate + NADH + H+ (R05050, EC 1.2.1.3). Catalysed by aldehyde dehydrogenase (NAD+): C1X05_01075, C1X05_12675.
Step 4: 4-Acetamidobutanoate <=> 4-Aminobutanoate. Reaction R01987. No gene is listed for this step.

Reaction sequence 71 (genes listed for only part of it):
Step 1: GMP <=> Guanosine. GMP + H2O <=> Guanosine + Orthophosphate (R01227, EC 3.1.3.5). Catalysed by 5'-nucleotidase: C1X05_02775; 2',3'-cyclic-nucleotide 2'-phosphodiesterase / 3'-nucleotidase / 5'-nucleotidase: C1X05_12840.
Step 2: Guanosine <=> Guanine. Guanosine + Orthophosphate <=> Guanine + alpha-D-Ribose 1-phosphate (R02147, EC 2.4.2.1). Catalysed by purine-nucleoside phosphorylase: C1X05_06850, C1X05_06855; purine-nucleoside/S-methyl-5'-thioadenosine phosphorylase / adenosine deaminase: C1X05_11240.
Step 3: Guanine <=> Xanthine. Reaction R01676. No gene is listed for this step.
Step 4: Xanthine <=> Urate. Reaction R02103 or R02107. No gene is listed for this step.

Further reactions:
* 3-Hydroxypropionyl-CoA <=> Propenoyl-CoA. 3-Hydroxypropionyl-CoA <=> Propenoyl-CoA + H2O (R03045, EC 4.2.1.116, 4.2.1.17). Catalysed by enoyl-CoA hydratase: C1X05_13660; 3-hydroxypropionyl-coenzyme A dehydratase: C1X05_11400.
* 3-Oxo-OPC8-CoA <=> OPC6-CoA. OPC6-CoA + Acetyl-CoA <=> CoA + 3-Oxo-OPC8-CoA (R07891, EC 2.3.1.16). Catalysed by acetyl-CoA acyltransferase: C1X05_14210.
* 3-Oxo-OPC6-CoA <=> OPC4-CoA. OPC4-CoA + Acetyl-CoA <=> CoA + 3-Oxo-OPC6-CoA (R07895, EC 2.3.1.16). Catalysed by acetyl-CoA acyltransferase: C1X05_14210.
* 3-Oxo-OPC4-CoA <=> (+)-7-Isojasmonic acid CoA. (+)-7-Isojasmonic acid CoA + Acetyl-CoA <=> CoA + 3-Oxo-OPC4-CoA (R07899, EC 2.3.1.16). Catalysed by acetyl-CoA acyltransferase: C1X05_14210.
* (R)-3-Hydroxybutanoyl-CoA <=> Crotonoyl-CoA. (R)-3-Hydroxybutanoyl-CoA <=> Crotonoyl-CoA + H2O (R03027, EC 4.2.1.55). Catalysed by 3-hydroxybutyryl-CoA dehydratase: C1X05_04910.
* (2S)-Ethylmalonyl-CoA <=> (2R)-Ethylmalonyl-CoA (R09979, EC 5.1.99.1). Catalysed by methylmalonyl-CoA/ethylmalonyl-CoA epimerase: mce.
* 2-Oxoglutarate <=> L-Glutamate. L-Glutamate + NADP+ + H2O <=> 2-Oxoglutarate + Ammonia + NADPH + H+ (R00248, EC 1.4.1.13). Catalysed by glutamate synthase (NADPH) large chain: C1X05_08670; glutamate synthase (NADPH) small chain: C1X05_08675.

This pathway is Metabolic pathways - Laceyella sacchari.
KEGG pathway lfb01100
